adenosine ribonucleotides de novo biosynthesis in Veillonella sp. oral taxon 158 str. F0412
Subsystem of Generated by homology with MetaCyc database (JunGeng/Microbiota-D3), a genome-scale metabolic model of Veillonella sp. oral taxon 158 str. F0412. It holds 3 reactions and 3 genes.

reaction | equation | compartment | EC | gene rule | PMID
ADENYLOSUCCINATE-SYNTHASE-RXN: adenylosuccinate synthetase;adenylosuccinate synthase | GTP + IMP + L-aspartate -> adenylo-succinate + GDP + 2 H+ + phosphate | system | 6.3.4.4 | WP_009352490.1 | -
AMPSYN-RXN: adenylosuccinate lyase | adenylo-succinate <-> AMP + fumarate | system | 4.3.2.2 | WP_009352351.1 | -
ADENYL-KIN-RXN: adenylate kinase;AMP kinase | AMP + ATP <-> 2 ADP | system | 2.7.4.3 | WP_009351243.1 | -